One subsystem of ecoli_k12_genome (kshitijtandon/fisabio-gapseq-workshop), a genome-scale metabolic model of an organism or community that the file does not name: 3 reactions and 1 gene.

1. rxn04674, EC 2.1.1.163
   S-Adenosyl-L-methionine + Demethylphylloquinone => H+ + S-Adenosyl-homocysteine + Vitamin K1  (cytosol)
   Genes: YP_026269.1

2. S-adenosylmethione:2-demthylmenaquinole methyltransferase (menaquinone 8), EC 2.1.1.163
   S-Adenosyl-L-methionine + 2-Demethylmenaquinol 8 => H+ + S-Adenosyl-homocysteine + Menaquinol 8  (cytosol)
   Genes: YP_026269.1

3. RXN-9220, EC 2.1.1.163
   S-Adenosyl-L-methionine + 2-[(2E,6E,10E,14E,18E)-3,7,11,15,19,23-hexamethyltetracosa-2,6,10,14,18,22-hexaen-1-yl]naphthalene-1,4-diol => H+ + S-Adenosyl-homocysteine + Menaquinol6  (cytosol)
   Genes: YP_026269.1

Subsystem: menaquinol-6 biosynthesis